One subsystem of phaeogem Ectocarpus sp6 SP, a genome-scale metabolic model of Ectocarpus: 4 reactions and 9 genes.

1. ATP:sulfate adenylyltransferase
   ATP + H+ + sulfate <=> adenosine 5'-phosphosulfate + diphosphate  (cytosol)
   Genes: (Ecto_sp6_S_contig29_8623_1 and Ecto_sp6_S_contig58_14410_1) or (Ecto_sp6_S_contig116_1759_1) or (Ecto_sp6_S_contig11_1349_1) or (Ecto_sp6_S_contig27_8240_1) or (Ecto_sp6_S_contig23_7274_1) or (Ecto_sp6_S_contig29_8623_1) or (Ecto_sp6_S_contig58_14410_1)

2. ATP:adenylylsulfate 3'-phosphotransferase
   adenosine 5'-phosphosulfate + ATP => H+ + 3'-phosphoadenylyl-sulfate + ADP  (cytosol)
   Genes: (Ecto_sp6_S_contig29_8623_1 and Ecto_sp6_S_contig58_14410_1) or (Ecto_sp6_S_contig11_1349_1) or (Ecto_sp6_S_contig27_8240_1) or (Ecto_sp6_S_contig58_14410_1) or (Ecto_sp6_S_contig23_7274_1) or (Ecto_sp6_S_contig3_8827_1) or (Ecto_sp6_S_contig29_8623_1)

3. 1.8.4.8-RXN
   3'-phosphoadenylyl-sulfate + a reduced thioredoxin => adenosine 3',5'-bisphosphate + sulfite + an oxidized thioredoxin + 2 H+  (cytosol)
   Genes: Ecto_sp6_S_contig99_18822_1

4. SULFITE-REDUCTASE-FERREDOXIN-RXN
   sulfite + 6 a reduced ferredoxin [iron-sulfur] cluster + 8 H+ => hydrogen sulfide + 6 an oxidized ferredoxin [iron-sulfur] cluster + 3 H2O  (cytosol)
   Genes: Ecto_sp6_S_contig26_7968_1

Subsystem: PWY1ZNC-1